Organism: Bos taurus
Category: Metabolite Pathway / Metabolic
Propagated by homology from SMP0021725

## Summary
A triglyceride (TG, triacylglycerol, TAG, or triacylglyceride) is an ester derived from glycerol and three fatty acids. Triglycerides are the main constituents of body fat in humans and other animals, as well as vegetable fat. They are also present in the blood to enable the bidirectional transference of adipose fat and blood glucose from the liver, and are a major component of human skin oils. (Wikipedia) De novo biosynthesis of triglycerides is also known as the phosphatidic acid pathway, and it is mainly associated with the liver and adipose tissue. All membrane-localized enzymes are coloured dark green in the image. First, dihydroxyacetone phosphate (or glycerone phosphate) from glycolysis is used by the cytosolic enzyme glycerol-3-phosphate dehydrogenase [NAD(+)] to synthesize sn-glycerol 3-phosphate. Second, the mitochondrial outer membrane enzyme glycerol-3-phosphate acyltransferase esterifies an acyl-group to the sn-1 position of sn-glycerol 3-phosphate to form 1-acyl-sn-glycerol 3-phosphate (lysophosphatidic acid or LPA). The next three steps are localized to the endoplasmic reticulum membrane. The enzyme 1-acyl-sn-glycerol-3-phosphate acyltransferase converts LPA into phosphatidic acid (1,2-diacyl-sn-glycerol 3-phosphate) by esterifying an acyl-group to the sn-2 position of the glycerol backbone. Next, magnesium-dependent phosphatidate phosphatase catalyzes the conversion of phosphatidic acid into diacylglycerol. Last, the enzyme diacylglycerol O-acyltransferase synthesizes triacylglycerol from diacylglycerol and a fatty acyl-CoA.

## Proteins
Glycerol-3-phosphate dehydrogenase [NAD(+)], cytoplasmic (GPD1, Q5EA88)

## Metabolites
cis-Vaccenoyl-CoA; Coenzyme A; DG(18:1(11Z)/18:0/0:0); Dihydroxyacetone phosphate; Docosahexaenoyl-CoA; Glycerol 3-phosphate; Hydrogen Ion; LysoPA(18:1(11Z)/0:0); NAD; NADH; PA(18:1(11Z)/18:0); Phosphate; Stearoyl-CoA; TG(18:1(11Z)/18:0/22:6(4Z,7Z,10Z,13Z,16Z,19Z)); Water

## Reactions among these elements
1. Dihydroxyacetone phosphate + NADH => Glycerol 3-phosphate + NAD; enzyme: Glycerol-3-phosphate dehydrogenase [NAD(+)], cytoplasmic (GPD1)
2. cis-Vaccenoyl-CoA + Glycerol 3-phosphate => Coenzyme A + LysoPA(18:1(11Z)/0:0); enzyme: Glycerol-3-phosphate acyltransferase (GNPAT), glycerol-3-phosphate acyltransferase
3. LysoPA(18:1(11Z)/0:0) + Stearoyl-CoA => Coenzyme A + PA(18:1(11Z)/18:0); enzyme: 1-Acyl-sn-glycerol-3-phosphate acyltransferase
4. PA(18:1(11Z)/18:0) + Water => DG(18:1(11Z)/18:0/0:0) + Phosphate; enzyme: Phosphatidate phosphatase
5. DG(18:1(11Z)/18:0/0:0) + Docosahexaenoyl-CoA => TG(18:1(11Z)/18:0/22:6(4Z,7Z,10Z,13Z,16Z,19Z)) + Coenzyme A; enzyme: Diacylglycerol O-acyltransferase

## References
PMID 16305752, PMID 16276094, PMID 11860120, PMID 19393038, PMID 11827942, PMID 12077321

Pathway: De Novo Triacylglycerol Biosynthesis TG(18:1(11Z)/18:0/22:6(4Z,7Z,10Z,13Z,16Z,19Z)) (SMP0154757)